Unassigned in Clostridium botulinum E1 str. 'BoNT E Beluga'
Subsystem of AGORA 1.03 Clostridium botulinum E1 str. 'BoNT E Beluga', a genome-scale metabolic model of Clostridium botulinum E1 str. 'BoNT E Beluga'. It holds 4 reactions and 4 genes.

reaction | equation | compartment | EC | gene rule | PMID
r0392: D-Glyceraldehyde:NAD+ Oxidoreductase Ec:1.2.1.3 | D-Glyceraldehyde + H2O + NAD+ <-> D-glycerate + 2 H+ + NADH | cytosol | - | g.2143.peg.1996 | -
r0339: ATP:(R)-Glycerate 3-Phosphotransferase Ec:2.7.1.31 | ATP + D-glycerate -> 3-Phospho-D-glycerate + ADP + H+ | cytosol | - | ((g.2143.peg.725)) or ((g.2143.peg.2262)) | -
r0422: Isocitrate:NADP+ Oxidoreductase (Decarboxylating) Ec:1.1.1.42 | Isocitrate + NADP+ <-> oxalatosuccinate(3-) + H+ + NADPH | cytosol | 1.1.1.42 | g.2143.peg.848 | -
r0082: Oxalosuccinate:NADP+ Oxidoreductase (Decarboxylating) Ec:1.1.1.42 | oxalatosuccinate(3-) + H+ -> 2-Oxoglutarate + CO2 | cytosol | 1.1.1.42 | g.2143.peg.848 | -

Genes: g.2143.peg.848, g.2143.peg.725, g.2143.peg.2262, g.2143.peg.1996